Pyruvate metabolism in Streptococcus pneumoniae SP11 BS70
Subsystem of AGORA2 Streptococcus pneumoniae SP11 BS70, a genome-scale metabolic model of Streptococcus pneumoniae SP11 BS70, version 2.01. It holds 14 reactions and 17 genes.

reaction | equation | compartment | EC | gene rule | PMID
acetaldehyde dehydrogenase (acetylating) | Acetaldehyde + CoA + NAD+ <=> Acetyl-CoA + H+ + NADH | cytosol | 1.2.1.10 | CGSSP11BS70_RS21990 | -
Acetyl-CoA:carbon-dioxide ligase (ADP-forming) | Acetyl-CoA + Carboxybiotin-carboxyl-carrier protein => Holocarboxylase (biotin covalent bound to Lys residue of apoC) + Malonyl-CoA | cytosol | 6.4.1.2 | CGSSP11BS70_RS14370 and CGSSP11BS70_RS14375 | -
phosphotransacetylase | Acetyl-CoA + phosphate <=> Acetyl phosphate + CoA | cytosol | 2.3.1.8 | CGSSP11BS70_RS20045 | -
acetate kinase | Acetate + ATP <=> Acetyl phosphate + ADP | cytosol | 2.7.2.1 | CGSSP11BS70_RS22075 | -
alcohol dehydrogenase (glycerol) | D-Glyceraldehyde + H+ + NADH <=> Glycerol + NAD+ | cytosol | 1.1.1.1 | CGSSP11BS70_RS21665 or CGSSP11BS70_RS13825 or CGSSP11BS70_RS21990 | -
Dihydroxyacetone phosphotransferase | glycerone + Phosphoenolpyruvate => Dihydroxyacetone phosphate + Pyruvate | cytosol | 2.7.1.121 | CGSSP11BS70_RS20310 or CGSSP11BS70_RS20310 | -
pyruvate formate lyase | CoA + Pyruvate => Acetyl-CoA + Formate | cytosol | 2.3.1.54 | (CGSSP11BS70_RS13665 or CGSSP11BS70_RS14515) or (CGSSP11BS70_RS13635 or CGSSP11BS70_RS20640) | -
pyruvate oxidase | H+ + O2 + phosphate + Pyruvate => Acetyl phosphate + CO2 + Hydrogen peroxide | cytosol | 1.2.3.3 | CGSSP11BS70_RS15710 | -
Lactaldehyde Dehydrogenase | H2O + (S)-lactaldehyde + NAD+ => 2 H+ + L-lactate + NADH | cytosol | 1.2.1.22 | CGSSP11BS70_RS18930 | -
L-Lactate dehydrogenase, irreversible | 2 Ferricytochrome c + L-lactate => 2 Ferrocytochrome C + 2 H+ + Pyruvate | cytosol | - | CGSSP11BS70_RS21345 | -
L-Lactate dehydrogenase (ubiquinone) | L-lactate + Ubiquinone-8 => Pyruvate + Ubiquinol-8 | cytosol | 1.1.2.3 | CGSSP11BS70_RS21345 | -
L-Lactate dehydrogenase (menaquinone) | L-lactate + Menaquinone 8 => Menaquinol 8 + Pyruvate | cytosol | 1.1.2.3 | CGSSP11BS70_RS21345 | -
Hydroxyacylglutathione Hydrolase | H2O + (R)-S-lactoylglutathionate(1-) => Reduced glutathione + H+ + D-lactate | cytosol | 3.1.2.6 | CGSSP11BS70_RS17535 | -
Lactoylglutathione Lyase | Reduced glutathione + methylglyoxal => (R)-S-lactoylglutathionate(1-) | cytosol | 4.4.1.5 | CGSSP11BS70_RS21120 | -